One subsystem of Pseudomonas_mandelii (AuReMe/HoloInteract), a genome-scale metabolic model of Pseudomonas mandelii: 4 reactions and 4 genes.

1. ribonucleotide-diphosphate reductase subunit beta
   GDP + a reduced thioredoxin -> dGDP + an oxidized thioredoxin + H2O  (cytosol)
   Genes: (K3369_RS24000) or (K3369_RS23755)

2. nucleoside-diphosphate kinase
   ATP + dGDP -> ADP + dGTP  (cytosol)
   Genes: K3369_RS25685

3. anaerobic ribonucleoside-triphosphate reductase
   formate + GTP + H+ -> dGTP + CO2 + H2O  (cytosol)
   Genes: K3369_RS31025

4. ribonucleotide-diphosphate reductase subunit beta
   GDP + a reduced NrdH glutaredoxin-like protein -> dGDP + an oxidized NrdH glutaredoxin-like protein + H2O  (cytosol)
   Genes: (K3369_RS24000) or (K3369_RS23755)

Genes: K3369_RS25685, K3369_RS24000, K3369_RS23755, K3369_RS31025

Subsystem: guanosine deoxyribonucleotides de novo biosynthesis II